Inositol phosphate metabolism in Saccharomyces cerevisiae S288C (part 1 of 2)
Subsystem of The Consensus Genome-Scale Metabolic Model of Yeast (hongzhonglu/digital_cell_course), a genome-scale metabolic model of Saccharomyces cerevisiae S288C. It holds 135 reactions and 14 genes.

1. 4PP-IP5 depyrophosphorylation to IP6 (r_0073), EC 2.7.4.21, 2.7.4.24, 3.6.1.52, 3.6.1.60
   4-diphospho-1D-myo-inositol pentakisphosphate + H2O → H+ + myo-inositol hexakisphosphate + phosphate  (cytoplasm)
   Genes: VIP1 or DDP1
   Evidence: PMID 17412958
   Note: model.S(601,56) curated (PR #222) | rxnDirection curated (PR #227)

2. 5-diphosphoinositol-1,2,3,4,6-pentakisphosphate diphosphohydrolase (r_0082), EC 3.6.1.52, 3.6.1.60
   5-diphospho-1D-myo-inositol pentakisphosphate + H2O → H+ + myo-inositol hexakisphosphate + phosphate  (cytoplasm)
   Genes: DDP1
   Evidence: PMID 10419486
   Note: model.S(601,65) curated (PR #222)

3. 6PP-IP5 depyrophosphorylation to IP6 (r_0092), EC 2.7.4.21, 2.7.4.24, 3.6.1.52, 3.6.1.60
   6-diphospho-1D-myo-inositol pentakisphosphate + H2O → H+ + myo-inositol hexakisphosphate + phosphate  (cytoplasm)
   Genes: VIP1 or DDP1
   Evidence: PMID 17412958
   Note: model.S(601,75) curated (PR #222) | rxnDirection curated (PR #227)

4. diphosphoinositol-1,3,4,6-tetrakisphosphate diphosphohydrolase (r_0357), EC 3.6.1.52, 3.6.1.60
   5,6-bis(diphospho)-1D-myo-inositol tetrakisphosphate + 3 H2O → 3 H+ + myo-inositol 1,3,4,5,6-pentakisphosphate + 3 phosphate  (cytoplasm)
   Genes: DDP1
   Evidence: PMID 10419486
   Note: model.S(601,314) curated (PR #222)

5. inositol-1,3,4,5,6-pentakisphosphate 2-kinase (r_0571), EC 2.7.1.158
   ATP + myo-inositol 1,3,4,5,6-pentakisphosphate → ADP + H+ + myo-inositol hexakisphosphate  (nucleus)
   Genes: IPK1
   Evidence: PMID 10960485
   Note: model.S(607,456) curated (PR #222)

6. myo-inositol-1-phosphate synthase (r_0758), EC 5.5.1.4
   D-glucose 6-phosphate → 1D-myo-inositol 1-phosphate  (cytoplasm)
   Genes: INO1

7. myo-inositol 1-phosphatase (r_0757), EC 3.1.3.25
   1D-myo-inositol 1-phosphate + H2O → myo-inositol + phosphate  (cytoplasm)
   Genes: INM2 or INM1
   Evidence: PMID 10844654

8. PI synthase (1-16:0, 2-16:1), ER membrane (r_2454), EC 2.7.8.11
   CDP-diacylglycerol (1-16:0, 2-16:1) + myo-inositol → 2 H+ + CMP + 1-phosphatidyl-1D-myo-inositol (1-16:0, 2-16:1)  (endoplasmic reticulum membrane)
   Genes: PIS1
   Evidence: PMID 22345606
   Note: model.S(1281,1146) curated (PR #222)

9. PI synthase (1-16:1, 2-16:1), ER membrane (r_2455), EC 2.7.8.11
   CDP-diacylglycerol (1-16:1, 2-16:1) + myo-inositol → 2 H+ + CMP + 1-phosphatidyl-1D-myo-inositol (1-16:1, 2-16:1)  (endoplasmic reticulum membrane)
   Genes: PIS1
   Evidence: PMID 22345606
   Note: model.S(1281,1147) curated (PR #222)

10. PI synthase (1-18:0, 2-16:1), ER membrane (r_2456), EC 2.7.8.11
   CDP-diacylglycerol (1-18:0, 2-16:1) + myo-inositol → 2 H+ + CMP + 1-phosphatidyl-1D-myo-inositol (1-18:0, 2-16:1)  (endoplasmic reticulum membrane)
   Genes: PIS1
   Evidence: PMID 22345606
   Note: model.S(1281,1148) curated (PR #222)

11. PI synthase (1-18:1, 2-16:1), ER membrane (r_2457), EC 2.7.8.11
   CDP-diacylglycerol (1-18:1, 2-16:1) + myo-inositol → 2 H+ + CMP + 1-phosphatidyl-1D-myo-inositol (1-18:1, 2-16:1)  (endoplasmic reticulum membrane)
   Genes: PIS1
   Evidence: PMID 22345606
   Note: model.S(1281,1149) curated (PR #222)

12. PI synthase (1-16:0, 2-18:1), ER membrane (r_2458), EC 2.7.8.11
   CDP-diacylglycerol (1-16:0, 2-18:1) + myo-inositol → 2 H+ + CMP + 1-phosphatidyl-1D-myo-inositol (1-16:0, 2-18:1)  (endoplasmic reticulum membrane)
   Genes: PIS1
   Evidence: PMID 22345606
   Note: model.S(1281,1150) curated (PR #222)

13. PI synthase (1-16:1, 2-18:1), ER membrane (r_2459), EC 2.7.8.11
   CDP-diacylglycerol (1-16:1, 2-18:1) + myo-inositol → 2 H+ + CMP + 1-phosphatidyl-1D-myo-inositol (1-16:1, 2-18:1)  (endoplasmic reticulum membrane)
   Genes: PIS1
   Evidence: PMID 22345606
   Note: model.S(1281,1151) curated (PR #222)

14. PI synthase (1-18:0, 2-18:1), ER membrane (r_2460), EC 2.7.8.11
   CDP-diacylglycerol (1-18:0, 2-18:1) + myo-inositol → 2 H+ + CMP + 1-phosphatidyl-1D-myo-inositol (1-18:0, 2-18:1)  (endoplasmic reticulum membrane)
   Genes: PIS1
   Evidence: PMID 22345606
   Note: model.S(1281,1152) curated (PR #222)

15. PI synthase (1-18:1, 2-18:1), ER membrane (r_2461), EC 2.7.8.11
   CDP-diacylglycerol (1-18:1, 2-18:1) + myo-inositol → 2 H+ + CMP + 1-phosphatidyl-1D-myo-inositol (1-18:1, 2-18:1)  (endoplasmic reticulum membrane)
   Genes: PIS1
   Evidence: PMID 22345606
   Note: model.S(1281,1153) curated (PR #222)

16. PI 4-P 5-kinase (1-16:0, 2-16:1), nucleus (r_2860), EC 2.7.1.68
   ATP + H+ + 1-phosphatidyl-1D-myo-inositol 4-phosphate (1-16:0, 2-16:1) → ADP + 1-phosphatidyl-1D-myo-inositol 4,5-bisphosphate (1-16:0, 2-16:1)  (nucleus)
   Genes: MSS4
   Evidence: PMID 22345606
   Note: model.S(607,1544) curated (PR #222)

17. PI 4-P 5-kinase (1-16:1, 2-16:1), nucleus (r_2861), EC 2.7.1.68
   ATP + H+ + 1-phosphatidyl-1D-myo-inositol 4-phosphate (1-16:1, 2-16:1) → ADP + 1-phosphatidyl-1D-myo-inositol 4,5-bisphosphate (1-16:1, 2-16:1)  (nucleus)
   Genes: MSS4
   Evidence: PMID 22345606
   Note: model.S(607,1545) curated (PR #222)

18. PI 4-P 5-kinase (1-18:0, 2-16:1), nucleus (r_2862), EC 2.7.1.68
   ATP + H+ + 1-phosphatidyl-1D-myo-inositol 4-phosphate (1-18:0, 2-16:1) → ADP + 1-phosphatidyl-1D-myo-inositol 4,5-bisphosphate (1-18:0, 2-16:1)  (nucleus)
   Genes: MSS4
   Evidence: PMID 22345606
   Note: model.S(607,1546) curated (PR #222)

19. PI 4-P 5-kinase (1-18:1, 2-16:1), nucleus (r_2863), EC 2.7.1.68
   ATP + H+ + 1-phosphatidyl-1D-myo-inositol 4-phosphate (1-18:1, 2-16:1) → ADP + 1-phosphatidyl-1D-myo-inositol 4,5-bisphosphate (1-18:1, 2-16:1)  (nucleus)
   Genes: MSS4
   Evidence: PMID 22345606
   Note: model.S(607,1547) curated (PR #222)

20. PI 4-P 5-kinase (1-16:0, 2-18:1), nucleus (r_2864), EC 2.7.1.68
   ATP + H+ + 1-phosphatidyl-1D-myo-inositol 4-phosphate (1-16:0, 2-18:1) → ADP + 1-phosphatidyl-1D-myo-inositol 4,5-bisphosphate (1-16:0, 2-18:1)  (nucleus)
   Genes: MSS4
   Evidence: PMID 22345606
   Note: model.S(607,1548) curated (PR #222)

21. PI 4-P 5-kinase (1-16:1, 2-18:1), nucleus (r_2865), EC 2.7.1.68
   ATP + H+ + 1-phosphatidyl-1D-myo-inositol 4-phosphate (1-16:1, 2-18:1) → ADP + 1-phosphatidyl-1D-myo-inositol 4,5-bisphosphate (1-16:1, 2-18:1)  (nucleus)
   Genes: MSS4
   Evidence: PMID 22345606
   Note: model.S(607,1549) curated (PR #222)

22. PI 4-P 5-kinase (1-18:0, 2-18:1), nucleus (r_2866), EC 2.7.1.68
   ATP + H+ + 1-phosphatidyl-1D-myo-inositol 4-phosphate (1-18:0, 2-18:1) → ADP + 1-phosphatidyl-1D-myo-inositol 4,5-bisphosphate (1-18:0, 2-18:1)  (nucleus)
   Genes: MSS4
   Evidence: PMID 22345606
   Note: model.S(607,1550) curated (PR #222)

23. PI 4-P 5-kinase (1-18:1, 2-18:1), nucleus (r_2867), EC 2.7.1.68
   ATP + H+ + 1-phosphatidyl-1D-myo-inositol 4-phosphate (1-18:1, 2-18:1) → ADP + 1-phosphatidyl-1D-myo-inositol 4,5-bisphosphate (1-18:1, 2-18:1)  (nucleus)
   Genes: MSS4
   Evidence: PMID 22345606
   Note: model.S(607,1551) curated (PR #222)

24. PI 3-P 5-kinase (1-16:0, 2-16:1), vacuolar membrane (r_2876), EC 2.7.1.150
   H+ + ATP + 1-phosphatidyl-1D-myo-inositol 3-phosphate (1-16:0, 2-16:1) → ADP + 1-phosphatidyl-1D-myo-inositol 3,5-bisphosphate (1-16:0, 2-16:1)  (vacuolar membrane)
   Genes: FAB1
   Evidence: PMID 22345606
   Note: model.S(1658,1560) curated (PR #222)

25. PI 3-P 5-kinase (1-16:1, 2-16:1), vacuolar membrane (r_2877), EC 2.7.1.150
   H+ + ATP + 1-phosphatidyl-1D-myo-inositol 3-phosphate (1-16:1, 2-16:1) → ADP + 1-phosphatidyl-1D-myo-inositol 3,5-bisphosphate (1-16:1, 2-16:1)  (vacuolar membrane)
   Genes: FAB1
   Evidence: PMID 22345606
   Note: model.S(1658,1561) curated (PR #222)

26. PI 3-P 5-kinase (1-18:0, 2-16:1), vacuolar membrane (r_2878), EC 2.7.1.150
   H+ + ATP + 1-phosphatidyl-1D-myo-inositol 3-phosphate (1-18:0, 2-16:1) → ADP + 1-phosphatidyl-1D-myo-inositol 3,5-bisphosphate (1-18:0, 2-16:1)  (vacuolar membrane)
   Genes: FAB1
   Evidence: PMID 22345606
   Note: model.S(1658,1562) curated (PR #222)

27. PI 3-P 5-kinase (1-18:1, 2-16:1), vacuolar membrane (r_2879), EC 2.7.1.150
   H+ + ATP + 1-phosphatidyl-1D-myo-inositol 3-phosphate (1-18:1, 2-16:1) → ADP + 1-phosphatidyl-1D-myo-inositol 3,5-bisphosphate (1-18:1, 2-16:1)  (vacuolar membrane)
   Genes: FAB1
   Evidence: PMID 22345606
   Note: model.S(1658,1563) curated (PR #222)

28. PI 3-P 5-kinase (1-16:0, 2-18:1), vacuolar membrane (r_2880), EC 2.7.1.150
   H+ + ATP + 1-phosphatidyl-1D-myo-inositol 3-phosphate (1-16:0, 2-18:1) → ADP + 1-phosphatidyl-1D-myo-inositol 3,5-bisphosphate (1-16:0, 2-18:1)  (vacuolar membrane)
   Genes: FAB1
   Evidence: PMID 22345606
   Note: model.S(1658,1564) curated (PR #222)

29. PI 3-P 5-kinase (1-16:1, 2-18:1), vacuolar membrane (r_2881), EC 2.7.1.150
   H+ + ATP + 1-phosphatidyl-1D-myo-inositol 3-phosphate (1-16:1, 2-18:1) → ADP + 1-phosphatidyl-1D-myo-inositol 3,5-bisphosphate (1-16:1, 2-18:1)  (vacuolar membrane)
   Genes: FAB1
   Evidence: PMID 22345606
   Note: model.S(1658,1565) curated (PR #222)

30. PI 3-P 5-kinase (1-18:0, 2-18:1), vacuolar membrane (r_2882), EC 2.7.1.150
   H+ + ATP + 1-phosphatidyl-1D-myo-inositol 3-phosphate (1-18:0, 2-18:1) → ADP + 1-phosphatidyl-1D-myo-inositol 3,5-bisphosphate (1-18:0, 2-18:1)  (vacuolar membrane)
   Genes: FAB1
   Evidence: PMID 22345606
   Note: model.S(1658,1566) curated (PR #222)

31. PI 3-P 5-kinase (1-18:1, 2-18:1), vacuolar membrane (r_2883), EC 2.7.1.150
   H+ + ATP + 1-phosphatidyl-1D-myo-inositol 3-phosphate (1-18:1, 2-18:1) → ADP + 1-phosphatidyl-1D-myo-inositol 3,5-bisphosphate (1-18:1, 2-18:1)  (vacuolar membrane)
   Genes: FAB1
   Evidence: PMID 22345606
   Note: model.S(1658,1567) curated (PR #222)

32. PI 3-P phosphatase (1-16:0, 2-16:1), ER membrane (r_3128), EC 3.1.3.-
   H2O + 1-phosphatidyl-1D-myo-inositol 3-phosphate (1-16:0, 2-16:1) → 2 H+ + phosphate + 1-phosphatidyl-1D-myo-inositol (1-16:0, 2-16:1)  (endoplasmic reticulum membrane)
   Genes: SAC1
   Evidence: PMID 22345606
   Note: model.S(1281,1802) curated (PR #222)

33. PI 3-P phosphatase (1-16:1, 2-16:1), ER membrane (r_3129), EC 3.1.3.-
   H2O + 1-phosphatidyl-1D-myo-inositol 3-phosphate (1-16:1, 2-16:1) → 2 H+ + phosphate + 1-phosphatidyl-1D-myo-inositol (1-16:1, 2-16:1)  (endoplasmic reticulum membrane)
   Genes: SAC1
   Evidence: PMID 22345606
   Note: model.S(1281,1803) curated (PR #222)

34. PI 3-P phosphatase (1-18:0, 2-16:1), ER membrane (r_3130), EC 3.1.3.-
   H2O + 1-phosphatidyl-1D-myo-inositol 3-phosphate (1-18:0, 2-16:1) → 2 H+ + phosphate + 1-phosphatidyl-1D-myo-inositol (1-18:0, 2-16:1)  (endoplasmic reticulum membrane)
   Genes: SAC1
   Evidence: PMID 22345606
   Note: model.S(1281,1804) curated (PR #222)

35. PI 3-P phosphatase (1-18:1, 2-16:1), ER membrane (r_3131), EC 3.1.3.-
   H2O + 1-phosphatidyl-1D-myo-inositol 3-phosphate (1-18:1, 2-16:1) → 2 H+ + phosphate + 1-phosphatidyl-1D-myo-inositol (1-18:1, 2-16:1)  (endoplasmic reticulum membrane)
   Genes: SAC1
   Evidence: PMID 22345606
   Note: model.S(1281,1805) curated (PR #222)

36. PI 3-P phosphatase (1-16:0, 2-18:1), ER membrane (r_3132), EC 3.1.3.-
   H2O + 1-phosphatidyl-1D-myo-inositol 3-phosphate (1-16:0, 2-18:1) → 2 H+ + phosphate + 1-phosphatidyl-1D-myo-inositol (1-16:0, 2-18:1)  (endoplasmic reticulum membrane)
   Genes: SAC1
   Evidence: PMID 22345606
   Note: model.S(1281,1806) curated (PR #222)

37. PI 3-P phosphatase (1-16:1, 2-18:1), ER membrane (r_3133), EC 3.1.3.-
   H2O + 1-phosphatidyl-1D-myo-inositol 3-phosphate (1-16:1, 2-18:1) → 2 H+ + phosphate + 1-phosphatidyl-1D-myo-inositol (1-16:1, 2-18:1)  (endoplasmic reticulum membrane)
   Genes: SAC1
   Evidence: PMID 22345606
   Note: model.S(1281,1807) curated (PR #222)

38. PI 3-P phosphatase (1-18:0, 2-18:1), ER membrane (r_3134), EC 3.1.3.-
   H2O + 1-phosphatidyl-1D-myo-inositol 3-phosphate (1-18:0, 2-18:1) → 2 H+ + phosphate + 1-phosphatidyl-1D-myo-inositol (1-18:0, 2-18:1)  (endoplasmic reticulum membrane)
   Genes: SAC1
   Evidence: PMID 22345606
   Note: model.S(1281,1808) curated (PR #222)

39. PI 3-P phosphatase (1-18:1, 2-18:1), ER membrane (r_3135), EC 3.1.3.-
   H2O + 1-phosphatidyl-1D-myo-inositol 3-phosphate (1-18:1, 2-18:1) → 2 H+ + phosphate + 1-phosphatidyl-1D-myo-inositol (1-18:1, 2-18:1)  (endoplasmic reticulum membrane)
   Genes: SAC1
   Evidence: PMID 22345606
   Note: model.S(1281,1809) curated (PR #222)

40. PI 3-P phosphatase (1-16:0, 2-16:1), Golgi membrane (r_3136), EC 3.1.3.-
   H2O + 1-phosphatidyl-1D-myo-inositol 3-phosphate (1-16:0, 2-16:1) → phosphate + 2 H+ + 1-phosphatidyl-1D-myo-inositol (1-16:0, 2-16:1)  (Golgi membrane)
   Genes: SAC1
   Evidence: PMID 22345606
   Note: model.S(1640,1810) curated (PR #222)

41. PI 3-P phosphatase (1-16:1, 2-16:1), Golgi membrane (r_3137), EC 3.1.3.-
   H2O + 1-phosphatidyl-1D-myo-inositol 3-phosphate (1-16:1, 2-16:1) → phosphate + 2 H+ + 1-phosphatidyl-1D-myo-inositol (1-16:1, 2-16:1)  (Golgi membrane)
   Genes: SAC1
   Evidence: PMID 22345606
   Note: model.S(1640,1811) curated (PR #222)

42. PI 3-P phosphatase (1-18:0, 2-16:1), Golgi membrane (r_3138), EC 3.1.3.-
   H2O + 1-phosphatidyl-1D-myo-inositol 3-phosphate (1-18:0, 2-16:1) → phosphate + 2 H+ + 1-phosphatidyl-1D-myo-inositol (1-18:0, 2-16:1)  (Golgi membrane)
   Genes: SAC1
   Evidence: PMID 22345606
   Note: model.S(1640,1812) curated (PR #222)

43. PI 3-P phosphatase (1-18:1, 2-16:1), Golgi membrane (r_3139), EC 3.1.3.-
   H2O + 1-phosphatidyl-1D-myo-inositol 3-phosphate (1-18:1, 2-16:1) → phosphate + 2 H+ + 1-phosphatidyl-1D-myo-inositol (1-18:1, 2-16:1)  (Golgi membrane)
   Genes: SAC1
   Evidence: PMID 22345606
   Note: model.S(1640,1813) curated (PR #222)

44. PI 3-P phosphatase (1-16:0, 2-18:1), Golgi membrane (r_3140), EC 3.1.3.-
   H2O + 1-phosphatidyl-1D-myo-inositol 3-phosphate (1-16:0, 2-18:1) → phosphate + 2 H+ + 1-phosphatidyl-1D-myo-inositol (1-16:0, 2-18:1)  (Golgi membrane)
   Genes: SAC1
   Evidence: PMID 22345606
   Note: model.S(1640,1814) curated (PR #222)

45. PI 3-P phosphatase (1-16:1, 2-18:1), Golgi membrane (r_3141), EC 3.1.3.-
   H2O + 1-phosphatidyl-1D-myo-inositol 3-phosphate (1-16:1, 2-18:1) → phosphate + 2 H+ + 1-phosphatidyl-1D-myo-inositol (1-16:1, 2-18:1)  (Golgi membrane)
   Genes: SAC1
   Evidence: PMID 22345606
   Note: model.S(1640,1815) curated (PR #222)

46. PI 3-P phosphatase (1-18:0, 2-18:1), Golgi membrane (r_3142), EC 3.1.3.-
   H2O + 1-phosphatidyl-1D-myo-inositol 3-phosphate (1-18:0, 2-18:1) → phosphate + 2 H+ + 1-phosphatidyl-1D-myo-inositol (1-18:0, 2-18:1)  (Golgi membrane)
   Genes: SAC1
   Evidence: PMID 22345606
   Note: model.S(1640,1816) curated (PR #222)

47. PI 3-P phosphatase (1-18:1, 2-18:1), Golgi membrane (r_3143), EC 3.1.3.-
   H2O + 1-phosphatidyl-1D-myo-inositol 3-phosphate (1-18:1, 2-18:1) → phosphate + 2 H+ + 1-phosphatidyl-1D-myo-inositol (1-18:1, 2-18:1)  (Golgi membrane)
   Genes: SAC1
   Evidence: PMID 22345606
   Note: model.S(1640,1817) curated (PR #222)

48. PI 4-P phosphatase (1-16:0, 2-16:1), ER membrane (r_3160), EC 3.1.3.-
   H2O + 1-phosphatidyl-1D-myo-inositol 4-phosphate (1-16:0, 2-16:1) → 2 H+ + phosphate + 1-phosphatidyl-1D-myo-inositol (1-16:0, 2-16:1)  (endoplasmic reticulum membrane)
   Genes: SAC1
   Evidence: PMID 22345606
   Note: model.S(1281,1834) curated (PR #222)

49. PI 4-P phosphatase (1-16:1, 2-16:1), ER membrane (r_3161), EC 3.1.3.-
   H2O + 1-phosphatidyl-1D-myo-inositol 4-phosphate (1-16:1, 2-16:1) → 2 H+ + phosphate + 1-phosphatidyl-1D-myo-inositol (1-16:1, 2-16:1)  (endoplasmic reticulum membrane)
   Genes: SAC1
   Evidence: PMID 22345606
   Note: model.S(1281,1835) curated (PR #222)

50. PI 4-P phosphatase (1-18:0, 2-16:1), ER membrane (r_3162), EC 3.1.3.-
   H2O + 1-phosphatidyl-1D-myo-inositol 4-phosphate (1-18:0, 2-16:1) → 2 H+ + phosphate + 1-phosphatidyl-1D-myo-inositol (1-18:0, 2-16:1)  (endoplasmic reticulum membrane)
   Genes: SAC1
   Evidence: PMID 22345606
   Note: model.S(1281,1836) curated (PR #222)

51. PI 4-P phosphatase (1-18:1, 2-16:1), ER membrane (r_3163), EC 3.1.3.-
   H2O + 1-phosphatidyl-1D-myo-inositol 4-phosphate (1-18:1, 2-16:1) → 2 H+ + phosphate + 1-phosphatidyl-1D-myo-inositol (1-18:1, 2-16:1)  (endoplasmic reticulum membrane)
   Genes: SAC1
   Evidence: PMID 22345606
   Note: model.S(1281,1837) curated (PR #222)

52. PI 4-P phosphatase (1-16:0, 2-18:1), ER membrane (r_3164), EC 3.1.3.-
   H2O + 1-phosphatidyl-1D-myo-inositol 4-phosphate (1-16:0, 2-18:1) → 2 H+ + phosphate + 1-phosphatidyl-1D-myo-inositol (1-16:0, 2-18:1)  (endoplasmic reticulum membrane)
   Genes: SAC1
   Evidence: PMID 22345606
   Note: model.S(1281,1838) curated (PR #222)

53. PI 4-P phosphatase (1-16:1, 2-18:1), ER membrane (r_3165), EC 3.1.3.-
   H2O + 1-phosphatidyl-1D-myo-inositol 4-phosphate (1-16:1, 2-18:1) → 2 H+ + phosphate + 1-phosphatidyl-1D-myo-inositol (1-16:1, 2-18:1)  (endoplasmic reticulum membrane)
   Genes: SAC1
   Evidence: PMID 22345606
   Note: model.S(1281,1839) curated (PR #222)

54. PI 4-P phosphatase (1-18:0, 2-18:1), ER membrane (r_3166), EC 3.1.3.-
   H2O + 1-phosphatidyl-1D-myo-inositol 4-phosphate (1-18:0, 2-18:1) → 2 H+ + phosphate + 1-phosphatidyl-1D-myo-inositol (1-18:0, 2-18:1)  (endoplasmic reticulum membrane)
   Genes: SAC1
   Evidence: PMID 22345606
   Note: model.S(1281,1840) curated (PR #222)

55. PI 4-P phosphatase (1-18:1, 2-18:1), ER membrane (r_3167), EC 3.1.3.-
   H2O + 1-phosphatidyl-1D-myo-inositol 4-phosphate (1-18:1, 2-18:1) → 2 H+ + phosphate + 1-phosphatidyl-1D-myo-inositol (1-18:1, 2-18:1)  (endoplasmic reticulum membrane)
   Genes: SAC1
   Evidence: PMID 22345606
   Note: model.S(1281,1841) curated (PR #222)

56. PI 4-P phosphatase (1-16:0, 2-16:1), Golgi membrane (r_3168), EC 3.1.3.-
   H2O + 1-phosphatidyl-1D-myo-inositol 4-phosphate (1-16:0, 2-16:1) → phosphate + 2 H+ + 1-phosphatidyl-1D-myo-inositol (1-16:0, 2-16:1)  (Golgi membrane)
   Genes: SAC1
   Evidence: PMID 22345606
   Note: model.S(1640,1842) curated (PR #222)

57. PI 4-P phosphatase (1-16:1, 2-16:1), Golgi membrane (r_3169), EC 3.1.3.-
   H2O + 1-phosphatidyl-1D-myo-inositol 4-phosphate (1-16:1, 2-16:1) → phosphate + 2 H+ + 1-phosphatidyl-1D-myo-inositol (1-16:1, 2-16:1)  (Golgi membrane)
   Genes: SAC1
   Evidence: PMID 22345606
   Note: model.S(1640,1843) curated (PR #222)

58. PI 4-P phosphatase (1-18:0, 2-16:1), Golgi membrane (r_3170), EC 3.1.3.-
   H2O + 1-phosphatidyl-1D-myo-inositol 4-phosphate (1-18:0, 2-16:1) → phosphate + 2 H+ + 1-phosphatidyl-1D-myo-inositol (1-18:0, 2-16:1)  (Golgi membrane)
   Genes: SAC1
   Evidence: PMID 22345606
   Note: model.S(1640,1844) curated (PR #222)

59. PI 4-P phosphatase (1-18:1, 2-16:1), Golgi membrane (r_3171), EC 3.1.3.-
   H2O + 1-phosphatidyl-1D-myo-inositol 4-phosphate (1-18:1, 2-16:1) → phosphate + 2 H+ + 1-phosphatidyl-1D-myo-inositol (1-18:1, 2-16:1)  (Golgi membrane)
   Genes: SAC1
   Evidence: PMID 22345606
   Note: model.S(1640,1845) curated (PR #222)

60. PI 4-P phosphatase (1-16:0, 2-18:1), Golgi membrane (r_3172), EC 3.1.3.-
   H2O + 1-phosphatidyl-1D-myo-inositol 4-phosphate (1-16:0, 2-18:1) → phosphate + 2 H+ + 1-phosphatidyl-1D-myo-inositol (1-16:0, 2-18:1)  (Golgi membrane)
   Genes: SAC1
   Evidence: PMID 22345606
   Note: model.S(1640,1846) curated (PR #222)

61. PI 4-P phosphatase (1-16:1, 2-18:1), Golgi membrane (r_3173), EC 3.1.3.-
   H2O + 1-phosphatidyl-1D-myo-inositol 4-phosphate (1-16:1, 2-18:1) → phosphate + 2 H+ + 1-phosphatidyl-1D-myo-inositol (1-16:1, 2-18:1)  (Golgi membrane)
   Genes: SAC1
   Evidence: PMID 22345606
   Note: model.S(1640,1847) curated (PR #222)

62. PI 4-P phosphatase (1-18:0, 2-18:1), Golgi membrane (r_3174), EC 3.1.3.-
   H2O + 1-phosphatidyl-1D-myo-inositol 4-phosphate (1-18:0, 2-18:1) → phosphate + 2 H+ + 1-phosphatidyl-1D-myo-inositol (1-18:0, 2-18:1)  (Golgi membrane)
   Genes: SAC1
   Evidence: PMID 22345606
   Note: model.S(1640,1848) curated (PR #222)

63. PI 4-P phosphatase (1-18:1, 2-18:1), Golgi membrane (r_3175), EC 3.1.3.-
   H2O + 1-phosphatidyl-1D-myo-inositol 4-phosphate (1-18:1, 2-18:1) → phosphate + 2 H+ + 1-phosphatidyl-1D-myo-inositol (1-18:1, 2-18:1)  (Golgi membrane)
   Genes: SAC1
   Evidence: PMID 22345606
   Note: model.S(1640,1849) curated (PR #222)

64. PI 3,5-P2 phosphatase (1-16:0, 2-16:1), cell envelope (r_3176), EC 3.1.3.-, 3.1.3.36
   H2O + 1-phosphatidyl-1D-myo-inositol 3,5-bisphosphate (1-16:0, 2-16:1) → 2 H+ + 1-phosphatidyl-1D-myo-inositol 3-phosphate (1-16:0, 2-16:1) + phosphate  (cell envelope)
   Genes: INP52 or INP53
   Evidence: PMID 22345606
   Note: model.S(600,1850) curated (PR #222)

65. PI 3-P phosphatase (1-16:0, 2-16:1), cell envelope (r_3112), EC 3.1.3.-, 3.1.3.36
   H2O + 1-phosphatidyl-1D-myo-inositol 3-phosphate (1-16:0, 2-16:1) → 2 H+ + 1-phosphatidyl-1D-myo-inositol (1-16:0, 2-16:1) + phosphate  (cell envelope)
   Genes: INP52 or INP53
   Evidence: PMID 22345606
   Note: model.S(600,1786) curated (PR #222)

66. PI 3,5-P2 phosphatase (1-16:1, 2-16:1), cell envelope (r_3177), EC 3.1.3.-, 3.1.3.36
   H2O + 1-phosphatidyl-1D-myo-inositol 3,5-bisphosphate (1-16:1, 2-16:1) → 2 H+ + phosphate + 1-phosphatidyl-1D-myo-inositol 3-phosphate (1-16:1, 2-16:1)  (cell envelope)
   Genes: INP52 or INP53
   Evidence: PMID 22345606
   Note: model.S(600,1851) curated (PR #222)

67. PI 3-P phosphatase (1-16:1, 2-16:1), cell envelope (r_3113), EC 3.1.3.-, 3.1.3.36
   H2O + 1-phosphatidyl-1D-myo-inositol 3-phosphate (1-16:1, 2-16:1) → 2 H+ + 1-phosphatidyl-1D-myo-inositol (1-16:1, 2-16:1) + phosphate  (cell envelope)
   Genes: INP52 or INP53
   Evidence: PMID 22345606
   Note: model.S(600,1787) curated (PR #222)

68. PI 3,5-P2 phosphatase (1-18:0, 2-16:1), cell envelope (r_3178), EC 3.1.3.-, 3.1.3.36
   H2O + 1-phosphatidyl-1D-myo-inositol 3,5-bisphosphate (1-18:0, 2-16:1) → 2 H+ + phosphate + 1-phosphatidyl-1D-myo-inositol 3-phosphate (1-18:0, 2-16:1)  (cell envelope)
   Genes: INP52 or INP53
   Evidence: PMID 22345606
   Note: model.S(600,1852) curated (PR #222)

69. PI 3-P phosphatase (1-18:0, 2-16:1), cell envelope (r_3114), EC 3.1.3.-, 3.1.3.36
   H2O + 1-phosphatidyl-1D-myo-inositol 3-phosphate (1-18:0, 2-16:1) → 2 H+ + 1-phosphatidyl-1D-myo-inositol (1-18:0, 2-16:1) + phosphate  (cell envelope)
   Genes: INP52 or INP53
   Evidence: PMID 22345606
   Note: model.S(600,1788) curated (PR #222)

70. PI 3,5-P2 phosphatase (1-18:1, 2-16:1), cell envelope (r_3179), EC 3.1.3.-, 3.1.3.36
   H2O + 1-phosphatidyl-1D-myo-inositol 3,5-bisphosphate (1-18:1, 2-16:1) → 2 H+ + phosphate + 1-phosphatidyl-1D-myo-inositol 3-phosphate (1-18:1, 2-16:1)  (cell envelope)
   Genes: INP52 or INP53
   Evidence: PMID 22345606
   Note: model.S(600,1853) curated (PR #222)

71. PI 3-P phosphatase (1-18:1, 2-16:1), cell envelope (r_3115), EC 3.1.3.-, 3.1.3.36
   H2O + 1-phosphatidyl-1D-myo-inositol 3-phosphate (1-18:1, 2-16:1) → 2 H+ + 1-phosphatidyl-1D-myo-inositol (1-18:1, 2-16:1) + phosphate  (cell envelope)
   Genes: INP52 or INP53
   Evidence: PMID 22345606
   Note: model.S(600,1789) curated (PR #222)